menaquinol-10 biosynthesis in an organism or community that the file does not name
Subsystem of BV (cumbof/muODE), a genome-scale metabolic model of an organism or community that the file does not name. It holds 3 reactions and 1 gene.

1. rxn04674 (rxn04674_c0), EC 2.1.1.163
   S-Adenosyl-L-methionine + Demethylphylloquinone → H+ + S-Adenosyl-homocysteine + Vitamin K1  (cytosol)
   Genes: CP000139_1_2568

2. S-adenosylmethione:2-demthylmenaquinole methyltransferase (menaquinone 8) (rxn08130_c0), EC 2.1.1.163
   S-Adenosyl-L-methionine + 2-Demethylmenaquinol 8 → H+ + S-Adenosyl-homocysteine + Menaquinol 8  (cytosol)
   Genes: CP000139_1_2568

3. RXN-9220 (rxn25456_c0), EC 2.1.1.163
   S-Adenosyl-L-methionine + 2-[(2E,6E,10E,14E,18E)-3,7,11,15,19,23-hexamethyltetracosa-2,6,10,14,18,22-hexaen-1-yl]naphthalene-1,4-diol → H+ + S-Adenosyl-homocysteine + Menaquinol6  (cytosol)
   Genes: CP000139_1_2568